Exchange and demand reactions in Lacticaseibacillus paracasei subsp. paracasei Lpp221
Subsystem of Lactobacillus paracasei subsp. paracasei Lpp221 (Tjmoutinho/Lactobacillus), a genome-scale metabolic model of Lacticaseibacillus paracasei subsp. paracasei Lpp221. It holds 107 reactions.

Boundary reactions, extracellular, both ways: H+; L-methionine R-oxide; Pb; Glycine; L-alanylglycine; ala-L-Thr-L; ala-L-glu-L; Salicin; Cd2+; GLUM; D-Fructose; Glycerol-3-phosphate; H2O; Cu2+; D-Mannitol; Cys-Gly; GLCN; NH3; hexanesulfonate; Fe2+; Maltose; Glycerol; Gly-Met; Phosphate; L-Methionine; Choline sulfate; Zn2+; Choline; ala-L-asp-L; Sucrose; Melibiose; ethanesulfonate; Dulcose; Taurine; 2-keto-3-deoxygluconate; Gly-Phe; D-Serine; L-Serine; Xylose; D-Methionine; N-Acetyl-D-glucosamine; Butyro-betaine; Gly-Cys; Ursin; LACT; XAN; Gly-Gln; Riboflavin; Amylotriose; Sorbitol; D-Alanine; Mg; D-Mannose; Thyminose; Isethionate; butanesulfonate; L-Lysine; BET; Gly-Tyr; fe3; Na+; Mn2+; Co2+; ARSENOBETAINE; L-Methionine S-oxide; Hg2+; Ala-Leu; L-Cysteate; gly-asp-L; D-Glucose; MOPS; TRHL; D-Ribose; crotonobetaine; Sulfoacetate; gly-pro-L; Maltohexaose; Gly-Leu; O2; gly-glu-L; methanesulfonate; Ala-Gln; Uracil; L-Glutamine; met-L-ala-L; gly-asn-L; K+; Ala-His; Thiamin; CELB; L-Inositol; CO2; ocdca; Sulfate; PAN; Ca2+; L-Valine; L-Arginine; Spermidine; Heme; Cl-; L-Isoleucine; Folate; Menaquinone 7; Nicotinamide ribonucleotide; L-Tryptophan.

Boundary reactions, cytosol, both ways: Biomass.